Lipoic acid metabolism in Bartonella tribocorum (strain CIP 105476 / IBS 506)
Subsystem of Path2Models BMID000000140298, a genome-scale metabolic model of Bartonella tribocorum (strain CIP 105476 / IBS 506). It holds 4 reactions and 2 genes.
The model assigns no subsystems; reactions are grouped by the KEGG pathway of their KEGG reaction, so a group may be only a fragment of its pathway. Arrows are two-way because the pipeline did not curate directions.

1. protein N6-(octanoyl)lysine:sulfur sulfurtransferase, EC 2.8.1.8
   2 5'-deoxyadenosine + 2 L-methionine zwitterion + a [lipoyl-carrier protein] N6-lipoyl-L-lysine <=> 2 S-adenosyl-L-methionine + Protein N6-(octanoyl)lysine + 2 a sulfur acceptor  (intracellular)
   Genes: Btr_0866

2. octanoyl-[acp]:protein N6-octanoyltransferase, EC 2.3.1.181
   apoprotein + octanoyl-[acyl-carrier protein] <=> Protein N6-(octanoyl)lysine + holo-[acyl-carrier protein]  (intracellular)
   Genes: Btr_1472

3. lipoyl-[acp]:protein N6-lipoyltransferase, EC 2.3.1.181
   holo-[acyl-carrier protein] + a [lipoyl-carrier protein] N6-lipoyl-L-lysine <=> Lipoyl-[acp] + apoprotein  (intracellular)
   Genes: Btr_1472

4. octanoyl-[acp]:sulfur sulfurtransferase, EC 2.8.1.8
   2 5'-deoxyadenosine + 2 L-methionine zwitterion + Lipoyl-[acp] <=> 2 S-adenosyl-L-methionine + 2 a sulfur acceptor + octanoyl-[acyl-carrier protein]  (intracellular)
   Genes: Btr_0866